One subsystem of Staphylococcus aureus subsp. aureus NCTC 8325 SEED model (ModelSEED/ProjectNotebooks), a genome-scale metabolic model of Staphylococcus aureus subsp. aureus NCTC 8325: 5 reactions and 4 genes.

reaction | equation | compartment | EC | gene rule | PMID
Sedoheptulose-7-phosphate:D-glyceraldehyde-3-phosphate | Glyceraldehyde3-phosphate + Sedoheptulose7-phosphate ⇌ ribose-5-phosphate + D-Xylulose5-phosphate | cytosol | 2.2.1.1 | peg.1277 | -
D-Fructose 6-phosphate:D-glyceraldehyde-3-phosphate glycolaldehyde | D-fructose-6-phosphate + Glyceraldehyde3-phosphate ⇌ D-Xylulose5-phosphate + D-Erythrose4-phosphate | cytosol | 2.2.1.1 | peg.1277 | -
D-Ribulose-5-phosphate 3-epimerase | D-Ribulose5-phosphate ⇌ D-Xylulose5-phosphate | cytosol | 5.1.3.1 | peg.1140 | -
Sedoheptulose-7-phosphate:D-glyceraldehyde-3-phosphate | Glyceraldehyde3-phosphate + Sedoheptulose7-phosphate ⇌ D-fructose-6-phosphate + D-Erythrose4-phosphate | cytosol | 2.2.1.2 | peg.1794 | -
beta-D-Glucose-6-phosphate:NADP+ 1-oxoreductase | NADP + beta-D-Glucose 6-phosphate ⇌ NADPH + H+ + 6-phospho-D-glucono-1-5-lactone | cytosol | 1.1.1.49 | peg.1506 | -

Subsystem: Pentose phosphate pathway